One subsystem of SRR9220730.asm1 (Gibbons-Lab/2021_microbiome_course_data), a genome-scale metabolic model of an organism or community that the file does not name: 8 reactions and 1 gene.
The model file names no subsystems; reactions are grouped by the subsystem or pathway that their identifiers have in BiGG, VMH, KEGG or MetaCyc, so a group may be only a fragment of its pathway.

1. NADH hydratase
   H2O + NADH => (R)-NADHX  (cytosol)
   Genes: k141_71_50 (can also be spontaneous)

2. NADHX epimerase
   Adenosine 5'-(3-{5-[(2S)-5-carbamoyl-2-hydroxy-3,4-dihydropyridin-1-yl]-5-deoxy-?-D-ribofuranosyl} dihydrogen diphosphate) <=> (R)-NADHX  (cytosol)

3. NADH hydratase
   H2O + NADH => Adenosine 5'-(3-{5-[(2S)-5-carbamoyl-2-hydroxy-3,4-dihydropyridin-1-yl]-5-deoxy-?-D-ribofuranosyl} dihydrogen diphosphate)  (cytosol)
   Genes: k141_71_50 (can also be spontaneous)

4. NADHX dehydratase
   ADP + Adenosine 5'-(3-{5-[(2S)-5-carbamoyl-2-hydroxy-3,4-dihydropyridin-1-yl]-5-deoxy-?-D-ribofuranosyl} dihydrogen diphosphate) => AMP + H+ + NADH + Phosphate  (cytosol)

5. NADPH hydratase
   H2O + NADPH => (R)-NADPHX  (cytosol)
   Genes: k141_71_50 (can also be spontaneous)

6. NADPHX epimerase
   (R)-NADPHX <=> (S)-NADPHX  (cytosol)

7. NADPHX dehydratase
   ADP + (S)-NADPHX => AMP + H+ + NADPH + Phosphate  (cytosol)

8. NADPH hydratase
   H2O + NADPH => (S)-NADPHX  (cytosol)
   Genes: k141_71_50 (can also be spontaneous)

Subsystem: Metabolite Repair